AGORA2 Bacteroides sp 2 1 33B: Starch and sucrose metabolism
Organism: Bacteroides sp 2 1 33B
21 reactions and 14 genes.

1. 1,4-beta-D-Glucan glucohydrolase (BGLA), EC 3.2.1.21
   cellobiose + H2O → 2 D-glucose  (cytosol)
   Genes: 469589.3.peg.1469 or 469589.3.peg.3010 or (469589.3.peg.930 and 469589.3.peg.931)

2. beta-glucosidase (methyl-alpha-D-glucoside) (MADGBG), EC 3.2.1.21
   H2O + alpha-Methyl-D-glucoside ⇌ D-glucose + methanol  (cytosol)
   Genes: 469589.3.peg.1469 or 469589.3.peg.3010 or (469589.3.peg.930 and 469589.3.peg.931)

3. beta-glucosidase (MBDGBG), EC 3.2.1.21
   H2O + beta-Methylglucoside ⇌ D-glucose + methanol  (cytosol)
   Genes: 469589.3.peg.1469 or 469589.3.peg.3010 or (469589.3.peg.930 and 469589.3.peg.931)

4. Maltodextrin glucosidase (dextrin) (DEXTRINASE), EC 3.2.1.20
   Dextrin + 5 H2O → 6 D-glucose  (cytosol)
   Genes: 469589.3.peg.621

5. beta-fructofuranosidase (FFSD), EC 3.2.1.26
   H2O + Sucrose 6-phosphate → D-Fructose + D-Glucose 6-phosphate  (cytosol)
   Genes: 469589.3.peg.2023

6. alpha,alpha-trehalose-phosphate synthase (UDP-forming) (TRE6PS), EC 2.4.1.15
   D-Glucose 6-phosphate + UDPglucose → H+ + alpha,alpha-Trehalose 6-phosphate + UDP  (cytosol)
   Genes: 469589.3.peg.1297

7. trehalose-phosphatase (TRE6PP), EC 3.1.3.12
   H2O + alpha,alpha-Trehalose 6-phosphate → phosphate + Trehalose  (cytosol)
   Genes: 469589.3.peg.1297

8. Alpha, Alpha-Trehalase (TREH), EC 3.2.1.28
   H2O + Trehalose → 2 D-glucose  (cytosol)
   Genes: 469589.3.peg.2213

9. Glycogen phosphorylase (GLCP3), EC 2.4.1.1
   Glycogen + H+ + phosphate ⇌ D-Glucose 1-phosphate + glycogen(n-1)  (cytosol)
   Genes: 469589.3.peg.2576

10. Isomaltose 6-alpha-D-glucanohydrolase (ISOMALT), EC 3.2.1.10
   H2O + Isomaltose, Brachiose → 2 D-glucose  (cytosol)
   Genes: 469589.3.peg.621

11. Amylomaltase (maltotriose) (AMALT1), EC 2.4.1.25
   Maltose + maltotriose → D-glucose + Maltotetraose  (cytosol)
   Genes: 469589.3.peg.3899

12. Amylomaltase (maltotetraose) (AMALT2), EC 2.4.1.25
   Maltose + Maltotetraose → D-glucose + maltopentaose  (cytosol)
   Genes: 469589.3.peg.3899

13. Amylomaltase (maltopentaose) (AMALT3), EC 2.4.1.25
   Maltose + maltopentaose → D-glucose + Maltohexaose  (cytosol)
   Genes: 469589.3.peg.3899

14. Amylomaltase (maltohexaose) (AMALT4), EC 2.4.1.25
   Maltose + Maltohexaose → D-glucose + maltoheptaose  (cytosol)
   Genes: 469589.3.peg.3899

15. Maltodextrin glucosidase (maltoheptaose) (MLTG5), EC 3.2.1.1
   H2O + maltoheptaose → D-glucose + Maltohexaose  (cytosol)
   Genes: 469589.3.peg.621

16. Maltodextrin glucosidase (maltohexaose) (MLTG4), EC 3.2.1.1
   H2O + Maltohexaose → D-glucose + maltopentaose  (cytosol)
   Genes: 469589.3.peg.621

17. Maltodextrin glucosidase (maltopentaose) (MLTG3), EC 3.2.1.1
   H2O + maltopentaose → D-glucose + Maltotetraose  (cytosol)
   Genes: 469589.3.peg.621

18. Maltodextrin glucosidase (maltotetraose) (MLTG2), EC 3.2.1.1
   H2O + Maltotetraose → D-glucose + maltotriose  (cytosol)
   Genes: 469589.3.peg.621

19. Maltodextrin Glucosidase (Maltotriose) (MLTG1), EC 3.2.1.20
   H2O + maltotriose → D-glucose + Maltose  (cytosol)
   Genes: 469589.3.peg.621

20. Alpha-Glucosidase (MALT), EC 3.2.1.20
   H2O + Maltose → 2 D-glucose  (cytosol)
   Genes: 469589.3.peg.1101 or 469589.3.peg.1689 or 469589.3.peg.1874 or 469589.3.peg.621

21. maltose O-acetyltransferase (MALTATr), EC 2.3.1.79
   Acetyl-CoA + Maltose ⇌ Acetyl-maltose + CoA  (cytosol)
   Genes: 469589.3.peg.1273